Transport reactions in Homo sapiens (part 10 of 21)
Subsystem of blankName (saracardoso/Metabolic_Models), a genome-scale metabolic model of Homo sapiens. It holds 4034 reactions and 586 genes.

1532. MAR08944, EC 6.2.1.-
   adrenic acid [extracellular] + Na+ [extracellular] -> adrenic acid [cytosol] + Na+ [cytosol]
   Genes: SLC27A6 or SLC27A1 or SLC27A3 or SLC27A4 Closed in the default model.

1533. MAR00312
   behenic acid [extracellular] -> behenic acid [cytosol]
   Genes: SLC27A6 or FABP3 or SLC27A1 or CD36 or SLC27A3 or FABP2 or FABP1 or FABP7 or FABP5 or SLC27A4 or FABP6 or FABP4 or FABP12 or FABP9

1534. MAR00317
   ATP [cytosol] + behenic acid [cytosol] + H2O [cytosol] -> ADP [cytosol] + behenic acid [extracellular] + H+ [cytosol] + Pi [cytosol]
   Genes: ABCA1

1535. MAR00340
   cerotic acid [extracellular] -> cerotic acid [cytosol]
   Genes: SLC27A6 or FABP3 or SLC27A1 or CD36 or SLC27A3 or FABP2 or FABP1 or FABP7 or FABP5 or SLC27A4 or FABP6 or FABP4 or FABP12 or FABP9

1536. MAR00343
   ATP [cytosol] + cerotic acid [cytosol] + H2O [cytosol] -> ADP [cytosol] + cerotic acid [extracellular] + H+ [cytosol] + Pi [cytosol]
   Genes: ABCA1

1537. MAR00322
   cis-cetoleic acid [extracellular] -> cis-cetoleic acid [cytosol]
   Genes: SLC27A6 or FABP3 or SLC27A1 or CD36 or SLC27A3 or FABP2 or FABP1 or FABP7 or FABP5 or SLC27A4 or FABP6 or FABP4 or FABP12 or FABP9

1538. MAR00325
   ATP [cytosol] + cis-cetoleic acid [cytosol] + H2O [cytosol] -> ADP [cytosol] + cis-cetoleic acid [extracellular] + H+ [cytosol] + Pi [cytosol]
   Genes: ABCA1

1539. MAR00318
   cis-erucic acid [extracellular] -> cis-erucic acid [cytosol]
   Genes: SLC27A6 or FABP3 or SLC27A1 or CD36 or SLC27A3 or FABP2 or FABP1 or FABP7 or FABP5 or SLC27A4 or FABP6 or FABP4 or FABP12 or FABP9

1540. MAR00321
   ATP [cytosol] + cis-erucic acid [cytosol] + H2O [cytosol] -> ADP [cytosol] + cis-erucic acid [extracellular] + H+ [cytosol] + Pi [cytosol]
   Genes: ABCA1

1541. MAR00292
   cis-gondoic acid [extracellular] -> cis-gondoic acid [cytosol]
   Genes: SLC27A6 or FABP3 or SLC27A1 or CD36 or SLC27A3 or FABP2 or FABP1 or FABP7 or FABP5 or SLC27A4 or FABP6 or FABP4 or FABP12 or FABP9

1542. MAR00295
   ATP [cytosol] + cis-gondoic acid [cytosol] + H2O [cytosol] -> ADP [cytosol] + cis-gondoic acid [extracellular] + H+ [cytosol] + Pi [cytosol]
   Genes: ABCA1

1543. Transport of 11-Cis-Eicosenoate, Active (MAR11577)
   ATP [cytosol] + cis-gondoic acid [extracellular] + H2O [cytosol] -> ADP [cytosol] + cis-gondoic acid [cytosol] + H+ [cytosol] + Pi [cytosol]
   Genes: SLC27A5 or SLC27A6 or SLC27A1 or SLC27A2 or SLC27A3 or SLC27A4
   Evidence: PMID 16868315, 17901542, 16357361, 17495600 Closed in the default model.

1544. MAR00258
   cis-vaccenic acid [extracellular] -> cis-vaccenic acid [cytosol]
   Genes: SLC27A6 or FABP3 or SLC27A1 or CD36 or SLC27A3 or FABP2 or FABP1 or FABP7 or FABP5 or SLC27A4 or FABP6 or FABP4 or FABP12 or FABP9 Closed in the default model.

1545. MAR00261
   ATP [cytosol] + cis-vaccenic acid [cytosol] + H2O [cytosol] -> ADP [cytosol] + cis-vaccenic acid [extracellular] + H+ [cytosol] + Pi [cytosol]
   Genes: ABCA1

1546. MAR00376
   DHA [extracellular] -> DHA [cytosol]
   Genes: SLC27A6 or FABP3 or SLC27A1 or CD36 or SLC27A3 or FABP2 or FABP1 or FABP7 or FABP5 or SLC27A4 or FABP6 or FABP4 or FABP12 or FABP9 Closed in the default model.

1547. MAR00379
   ATP [cytosol] + DHA [cytosol] + H2O [cytosol] -> ADP [cytosol] + DHA [extracellular] + H+ [cytosol] + Pi [cytosol]
   Genes: ABCA1

1548. MAR08945, EC 6.2.1.-
   DHA [extracellular] + Na+ [extracellular] -> DHA [cytosol] + Na+ [cytosol]
   Genes: SLC27A6 or SLC27A1 or SLC27A3 or SLC27A4 Closed in the default model.

1549. MAR00364
   DPA [extracellular] -> DPA [cytosol]
   Genes: SLC27A6 or FABP3 or SLC27A1 or CD36 or SLC27A3 or FABP2 or FABP1 or FABP7 or FABP5 or SLC27A4 or FABP6 or FABP4 or FABP12 or FABP9

1550. MAR00367
   ATP [cytosol] + DPA [cytosol] + H2O [cytosol] -> ADP [cytosol] + DPA [extracellular] + H+ [cytosol] + Pi [cytosol]
   Genes: ABCA1

1551. MAR00282
   eicosanoate [extracellular] -> eicosanoate [cytosol]
   Genes: SLC27A6 or FABP3 or SLC27A1 or CD36 or SLC27A3 or FABP2 or FABP1 or FABP7 or FABP5 or SLC27A4 or FABP6 or FABP4 or FABP12 or FABP9 Closed in the default model.

1552. MAR00287
   ATP [cytosol] + eicosanoate [cytosol] + H2O [cytosol] -> ADP [cytosol] + eicosanoate [extracellular] + H+ [cytosol] + Pi [cytosol]
   Genes: ABCA1

1553. MAR08942, EC 6.2.1.-
   eicosanoate [extracellular] + Na+ [extracellular] -> eicosanoate [cytosol] + Na+ [cytosol]
   Genes: SLC27A6 or SLC27A1 or SLC27A3 or SLC27A4

1554. Uptake of Arachidate (MAR07807)
   ATP [cytosol] + CoA [cytosol] + eicosanoate [extracellular] -> AMP [cytosol] + eicosanoyl-CoA [cytosol] + PPi [cytosol]
   Evidence: PMID 10518211, 20086080, 12856180, 26635907

1555. Fatty Acid Intracellular Transport (MAR00075)
   eicosanoyl-CoA [cytosol] <-> eicosanoyl-CoA [peroxisome]

1556. MAR00266
   elaidate [extracellular] -> elaidate [cytosol]
   Genes: SLC27A6 or FABP3 or SLC27A1 or CD36 or SLC27A3 or FABP2 or FABP1 or FABP7 or FABP5 or SLC27A4 or FABP6 or FABP4 or FABP12 or FABP9
   Evidence: PMID 12856180, 12883891, 11023036, 1554704, 18021224, 4553030, 793184, 8725559, 8781017, 12739169 Closed in the default model.

1557. MAR00269
   ATP [cytosol] + elaidate [cytosol] + H2O [cytosol] -> ADP [cytosol] + elaidate [extracellular] + H+ [cytosol] + Pi [cytosol]
   Genes: ABCA1
   Evidence: PMID 16858612

1558. MAR00360
   EPA [extracellular] -> EPA [cytosol]
   Genes: SLC27A6 or FABP3 or SLC27A1 or CD36 or SLC27A3 or FABP2 or FABP1 or FABP7 or FABP5 or SLC27A4 or FABP6 or FABP4 or FABP12 or FABP9

1559. MAR00363
   ATP [cytosol] + EPA [cytosol] + H2O [cytosol] -> ADP [cytosol] + EPA [extracellular] + H+ [cytosol] + Pi [cytosol]
   Genes: ABCA1

1560. MAR02575
   EPA [cytosol] <-> EPA [peroxisome]

1561. MAR02564
   EPA [cytosol] <-> EPA [nucleus]

1562. MAR02585, EC 1.14.99.1
   EPA + H+ + NADPH + O2 -> (18R)-HEPE + H2O + NADP+  (cytosol)
   Genes: PTGS2 or PTGS1

1563. Transport (ATP-Dependent) into Extracellular Space (MAR11792), EC 3.6.3.44
   (18R)-HEPE [cytosol] + ATP [cytosol] + H2O [cytosol] -> ADP [cytosol] + H+ [cytosol] + Pi [cytosol] + (18R)-HEPE [extracellular]
   Genes: ABCC1 or ABCC4
   Evidence: PMID 18353444, 23945567

1564. MAR02569
   EPA [cytosol] <-> EPA [endoplasmic reticulum]

1565. MAR00308
   henicosanoic acid [extracellular] -> henicosanoic acid [cytosol]
   Genes: SLC27A6 or FABP3 or SLC27A1 or CD36 or SLC27A3 or FABP2 or FABP1 or FABP7 or FABP5 or SLC27A4 or FABP6 or FABP4 or FABP12 or FABP9

1566. MAR00311
   ATP [cytosol] + H2O [cytosol] + henicosanoic acid [cytosol] -> ADP [cytosol] + H+ [cytosol] + henicosanoic acid [extracellular] + Pi [cytosol]
   Genes: ABCA1

1567. MAR00187
   lauric acid [extracellular] -> lauric acid [cytosol]
   Genes: SLC27A6 or FABP3 or SLC27A1 or CD36 or SLC27A3 or FABP2 or FABP1 or FABP7 or FABP5 or SLC27A4 or FABP6 or FABP4 or FABP12 or FABP9
   Evidence: PMID 12856180, 12883891, 11023036, 1554704, 18021224, 4553030, 793184, 8725559, 8781017, 12739169 Closed in the default model.

1568. MAR00190
   ATP [cytosol] + H2O [cytosol] + lauric acid [cytosol] -> ADP [cytosol] + H+ [cytosol] + lauric acid [extracellular] + Pi [cytosol]
   Genes: CA12 or CA2 or CA9 or CA14 or CA6 or CA1 or NAE1 or CA3 or ABCA1 or AP1G1 or CA4 or CA7 or CA5B or CA5A or CA8 or CA13
   Evidence: PMID 16858612

1569. MAR00330
   lignocerate [extracellular] -> lignocerate [cytosol]
   Genes: SLC27A6 or FABP3 or SLC27A1 or CD36 or SLC27A3 or FABP2 or FABP1 or FABP7 or FABP5 or SLC27A4 or FABP6 or FABP4 or FABP12 or FABP9
   Evidence: PMID 12856180, 12883891, 11023036, 1554704, 18021224, 4553030, 793184, 8725559, 8781017, 12739169 Closed in the default model.

1570. MAR00335
   ATP [cytosol] + H2O [cytosol] + lignocerate [cytosol] -> ADP [cytosol] + H+ [cytosol] + lignocerate [extracellular] + Pi [cytosol]
   Genes: ABCA1
   Evidence: PMID 16858612

1571. MAR08946, EC 6.2.1.-
   lignocerate [extracellular] + Na+ [extracellular] -> lignocerate [cytosol] + Na+ [cytosol]
   Genes: SLC27A6 or SLC27A1 or SLC27A3 or SLC27A4 Closed in the default model.

1572. Lignocerate Transport by FATP (MAR09894)
   ATP [cytosol] + CoA [cytosol] + lignocerate [extracellular] -> AMP [cytosol] + PPi [cytosol] + tetracosanoyl-CoA [cytosol]
   Genes: SLC27A1 or SLC27A2

1573. MAR03019
   tetracosanoyl-CoA [cytosol] <-> tetracosanoyl-CoA [peroxisome]
   Genes: ABCD1

1574. Transport of Lignocericyl Coenzyme A from Cytosol to Peroxisome. (MAR06596)
   ATP [cytosol] + H2O [cytosol] + tetracosanoyl-CoA [cytosol] -> ADP [cytosol] + H+ [cytosol] + Pi [cytosol] + tetracosanoyl-CoA [peroxisome]
   Genes: ABCD1 and ABCD2
   Evidence: PMID 17039367, 11248239, 18854420

1575. MAR00396
   linoleate [extracellular] -> linoleate [cytosol]
   Genes: SLC27A6 or FABP3 or SLC27A1 or CD36 or SLC27A3 or FABP2 or FABP1 or FABP7 or FABP5 or SLC27A4 or FABP6 or FABP4 or FABP12 or FABP9
   Evidence: PMID 12883891, 12856180, 11023036, 1554704, 18021224, 4553030, 793184, 8725559, 8781017, 12739169 Closed in the default model.

1576. MAR00399
   ATP [cytosol] + H2O [cytosol] + linoleate [cytosol] -> ADP [cytosol] + H+ [cytosol] + linoleate [extracellular] + Pi [cytosol]
   Genes: ABCA1
   Evidence: PMID 16858612

1577. Uptake of Linoleic Acid (MAR07152)
   ATP [cytosol] + CoA [cytosol] + linoleate [extracellular] -> AMP [cytosol] + linoleoyl-CoA [cytosol] + PPi [cytosol]
   Genes: SLC27A4
   Evidence: PMID 10518211, 20086080, 12856180, 26635907

1578. MAR03013
   ATP [cytosol] + H2O [cytosol] + linoleoyl-CoA [cytosol] -> ADP [cytosol] + H+ [cytosol] + linoleoyl-CoA [peroxisome] + Pi [cytosol]
   Genes: IDH3G or PDZD4 or ABCD1 or SLC6A8 or PNCK or DUSP9 or SSR4 or SRPK3 or BCAP31 or PLXNB3 or L1CAM
   Evidence: PMID 18619829

1579. Transport Reaction (MAR02331), EC 2.3.1.15
   linoleoyl-CoA [cytosol] -> linoleoyl-CoA [endoplasmic reticulum]
   Evidence: PMID 17466261 Closed in the default model.

1580. MAR00236
   margaric acid [extracellular] -> margaric acid [cytosol]
   Genes: SLC27A6 or FABP3 or SLC27A1 or CD36 or SLC27A3 or FABP2 or FABP1 or FABP7 or FABP5 or SLC27A4 or FABP6 or FABP4 or FABP12 or FABP9

1581. MAR00239
   ATP [cytosol] + H2O [cytosol] + margaric acid [cytosol] -> ADP [cytosol] + H+ [cytosol] + margaric acid [extracellular] + Pi [cytosol]
   Genes: ABCA1

1582. MAR00304
   mead acid [extracellular] -> mead acid [cytosol]
   Genes: SLC27A6 or FABP3 or SLC27A1 or CD36 or SLC27A3 or FABP2 or FABP1 or FABP7 or FABP5 or SLC27A4 or FABP6 or FABP4 or FABP12 or FABP9

1583. MAR00307
   ATP [cytosol] + H2O [cytosol] + mead acid [cytosol] -> ADP [cytosol] + H+ [cytosol] + mead acid [extracellular] + Pi [cytosol]
   Genes: ABCA1

1584. MAR00195
   myristic acid [extracellular] -> myristic acid [cytosol]
   Genes: SLC27A6 or FABP3 or SLC27A1 or CD36 or SLC27A3 or FABP2 or FABP1 or FABP7 or FABP5 or SLC27A4 or FABP6 or FABP4 or FABP12 or FABP9
   Evidence: PMID 12856180, 12883891, 11023036, 1554704, 18021224, 4553030, 793184, 8725559, 8781017, 12739169 Closed in the default model.

1585. MAR00198
   ATP [cytosol] + H2O [cytosol] + myristic acid [cytosol] -> ADP [cytosol] + H+ [cytosol] + myristic acid [extracellular] + Pi [cytosol]
   Genes: ABCA1
   Evidence: PMID 16858612

1586. Uptake of Hexadecanoate (MAR08996)
   ATP [cytosol] + CoA [cytosol] + myristic acid [extracellular] -> AMP [cytosol] + myristoyl-CoA [cytosol] + PPi [cytosol]
   Evidence: PMID 10518211, 20086080, 12856180, 26635907 Closed in the default model.

1587. MAR00017
   SMCFA-blood-pool -> 0.125 butyrate + 0.125 decanoic acid + 0.125 heptylic acid + 0.125 hexanoic acid + 0.125 nonanoic acid + 0.125 octanoic acid + 0.125 undecylic acid + 0.125 valeric acid  (extracellular) Closed in the default model.

1588. MAR00179
   decanoic acid [extracellular] -> decanoic acid [cytosol]
   Genes: SLC27A6 or FABP3 or SLC27A1 or CD36 or SLC27A3 or FABP2 or FABP1 or FABP7 or FABP5 or SLC27A4 or FABP6 or FABP4 or FABP12 or FABP9
   Evidence: PMID 12856180, 12883891, 11023036, 1554704, 18021224, 4553030, 793184, 8725559, 8781017, 12739169 Closed in the default model.

1589. ATP-Binding Cassette (ABC) Tcdb:3.A.1.211.1 (MAR02386), EC 1.3.1.27
   ATP [cytosol] + decanoic acid [cytosol] + H2O [cytosol] -> ADP [cytosol] + decanoic acid [extracellular] + H+ [cytosol] + Pi [cytosol]
   Genes: ABCA1
   Evidence: PMID 16858612

1590. MAR00170
   heptylic acid [extracellular] -> heptylic acid [cytosol]
   Genes: SLC27A6 or FABP3 or SLC27A1 or CD36 or SLC27A3 or FABP2 or FABP1 or FABP7 or FABP5 or SLC27A4 or FABP6 or FABP4 or FABP12 or FABP9 Closed in the default model.

1591. MAR00167
   hexanoic acid [extracellular] <-> hexanoic acid [cytosol]
   Genes: SLC27A6 or FABP3 or SLC27A1 or CD36 or SLC27A3 or FABP2 or FABP1 or FABP7 or FABP5 or SLC27A4 or FABP6 or FABP4 or FABP12 or FABP9

1592. MAR00176
   nonanoic acid [extracellular] <-> nonanoic acid [cytosol]
   Genes: SLC27A6 or FABP3 or SLC27A1 or CD36 or SLC27A3 or FABP2 or FABP1 or FABP7 or FABP5 or SLC27A4 or FABP6 or FABP4 or FABP12 or FABP9

1593. MAR00173
   octanoic acid [extracellular] <-> octanoic acid [cytosol]
   Genes: SLC27A6 or FABP3 or SLC27A1 or CD36 or SLC27A3 or FABP2 or FABP1 or FABP7 or FABP5 or SLC27A4 or FABP6 or FABP4 or FABP12 or FABP9

1594. MAR00183
   undecylic acid [extracellular] -> undecylic acid [cytosol]
   Genes: SLC27A6 or FABP3 or SLC27A1 or CD36 or SLC27A3 or FABP2 or FABP1 or FABP7 or FABP5 or SLC27A4 or FABP6 or FABP4 or FABP12 or FABP9 Closed in the default model.

1595. MAR00164
   valeric acid [extracellular] <-> valeric acid [cytosol]
   Genes: SLC27A6 or FABP3 or SLC27A1 or CD36 or SLC27A3 or FABP2 or FABP1 or FABP7 or FABP5 or SLC27A4 or FABP6 or FABP4 or FABP12 or FABP9

1596. MAR00440
   phytanic acid [extracellular] -> phytanic acid [cytosol]

1597. MAR03478
   phytanic acid [cytosol] -> phytanic acid [peroxisome]

1598. MAR00470
   ATP [cytosol] + bile-PC pool [cytosol] + H2O [cytosol] -> ADP [cytosol] + bile-PC pool [extracellular] + H+ [cytosol] + Pi [cytosol]
   Genes: ABCB4
   Evidence: PMID 12663868, 16622704, 17404808 Closed in the default model.

1599. MAR00770
   glucosylceramide pool [cytosol] <-> glucosylceramide pool [extracellular]
   Genes: GLTP

1600. Endocytosis of Glucosylceramide (MAR12055)
   ATP [Golgi apparatus] + glucosylceramide pool [extracellular] + H2O [Golgi apparatus] -> ADP [Golgi apparatus] + glucosylceramide pool [Golgi apparatus] + H+ [Golgi apparatus] + Pi [Golgi apparatus] Closed in the default model.

1601. MAR08146
   glucosylceramide pool [cytosol] <-> glucosylceramide pool [Golgi apparatus]
   Genes: CERT1

1602. Vesicle Transport of Glucosylceramide from Golgi to Extracellular (MAR12054)
   glucosylceramide pool [Golgi apparatus] -> glucosylceramide pool [extracellular]

1603. Endocytosis of Glucosylceramide (MAR12056)
   ATP [lysosome] + glucosylceramide pool [extracellular] + H2O [lysosome] -> ADP [lysosome] + glucosylceramide pool [lysosome] + H+ [lysosome] + Pi [lysosome] Closed in the default model.

1604. MAR00769
   glucosylceramide pool [cytosol] <-> glucosylceramide pool [lysosome]

1605. MAR00782
   sphingosine-1-phosphate [cytosol] -> sphingosine-1-phosphate [extracellular] Closed in the default model.

1606. MAR03858
   D-lactate [extracellular] + H+ [extracellular] -> D-lactate [cytosol] + H+ [cytosol]
   Genes: SLC16A8 or SLC16A6 or SLC16A7 or SLC16A3 or SLC16A1 or SLC16A4 or SLC16A5

1607. MAR08513
   D-lactate [cytosol] + H+ [cytosol] <-> D-lactate [mitochondria] + H+ [mitochondria]
   Genes: SLC16A1

1608. MAR03959
   O2- [cytosol] -> O2- [extracellular] Closed in the default model.

1609. MAR03964
   ATP + H2O -> ADP + H+ + Pi  (cytosol) Closed in the default model.

1610. MAR04062
   pyridoxal [cytosol] <-> pyridoxal [extracellular]
   Evidence: PMID 14977409, 4469603

1611. MAR04063
   pyridoxal-phosphate [cytosol] <-> pyridoxal-phosphate [extracellular]
   Evidence: PMID 14977409

1612. MAR04249
   xanthurenate [cytosol] <-> xanthurenate [extracellular]
   Evidence: PMID 18124509, 6027578

1613. MAR04432
   methylimidazoleacetic acid [cytosol] <-> methylimidazoleacetic acid [extracellular]

1614. MAR04847
   adenine [cytosol] <-> adenine [extracellular]
   Genes: SLC29A2
   Evidence: PMID 12838422, 168203, 3728675, 8438778, 12006583, 14747464, 16595656, 17187757, 17279066, 6778226, 7479738, 7419607, 1260500

1615. MAR04848
   hypoxanthine [cytosol] <-> hypoxanthine [extracellular]
   Genes: SLC29A2
   Evidence: PMID 12838422, 168203, 3728675, 8438778, 12006583, 14747464, 16595656, 17187757, 17279066, 6778226, 7479738, 7419607, 1260500

1616. MAR04873
   NH3 [cytosol] -> NH3 [extracellular]
   Genes: RHAG
   Evidence: PMID 3888072 Closed in the default model.

1617. MAR04882
   uracil [cytosol] <-> uracil [extracellular]
   Genes: SLC29A2
   Evidence: PMID 12838422, 168203, 3728675, 8438778, 12006583, 14747464, 16595656, 17187757, 17279066, 6778226, 7479738, 7419607, 1260500

1618. MAR04885
   H2O [cytosol] -> H2O [extracellular]
   Genes: AQP6 or SLC5A1 or AQP8 or AQP10 or AQP5 or AQP7 or AQP3 or AQP2 or AQP4 or AQP1 or AQP7B
   Evidence: PMID 3888072, 4684694 Closed in the default model.

1619. MAR04896
   O2 [cytosol] -> O2 [extracellular] Closed in the default model.

1620. MAR04910
   3 Na+ [extracellular] + Pi [extracellular] -> 3 Na+ [cytosol] + Pi [cytosol]
   Genes: SLC17A2 or SLC17A3 or SLC17A1 or SLC34A1 or SLC17A4 or SLC34A2
   Evidence: PMID 12750889, 12759754, 12806205, 12811560 Closed in the default model.

1621. MAR04911
   3 Na+ [extracellular] + 2 Pi [extracellular] -> 3 Na+ [cytosol] + 2 Pi [cytosol]
   Genes: SLC20A1 or SLC20A2

1622. MAR04912
   2 Na+ [extracellular] + Pi [extracellular] -> 2 Na+ [cytosol] + Pi [cytosol]
   Genes: SLC20A1 or SLC20A2 or SLC34A3

1623. MAR04919
   CO2 [cytosol] <-> CO2 [extracellular]
   Evidence: PMID 3888072, 911815

1624. MAR04938
   3 Na+ [extracellular] + succinate [extracellular] -> 3 Na+ [cytosol] + succinate [cytosol]
   Genes: SLC13A3
   Evidence: PMID 12739168, 12915942 Closed in the default model.

1625. MAR04939
   2 Na+ [extracellular] + succinate [extracellular] -> 2 Na+ [cytosol] + succinate [cytosol]
   Genes: SLC13A2 Closed in the default model.

1626. MAR04947
   UTP [cytosol] <-> UTP [extracellular]
   Evidence: PMID 179827, 9305892

1627. MAR04948
   acetaldehyde [cytosol] <-> acetaldehyde [extracellular]

1628. MAR04949
   urea [cytosol] -> urea [extracellular]
   Genes: AQP9 or SLC14A2 or SLC14A1
   Evidence: PMID 10505683, 10747366, 11546670, 12571750, 12856182, 8514890, 9124577 Closed in the default model.

1629. MAR08861
   H2O [cytosol] + urea [cytosol] <-> H2O [extracellular] + urea [extracellular]
   Genes: SLC14A2 or SLC14A1

1630. MAR04969
   nicotinamide [cytosol] <-> nicotinamide [extracellular]
   Evidence: PMID 17928533

1631. MAR04980
   thymine [cytosol] <-> thymine [extracellular]
   Genes: SLC29A2
   Evidence: PMID 12838422, 168203, 3728675, 8438778, 12006583, 14747464, 16595656, 17187757, 17279066, 6778226, 7479738, 7419607, 1260500

1632. MAR04985
   guanine [cytosol] -> guanine [extracellular]
   Genes: SLC29A2
   Evidence: PMID 12838422, 168203, 3728675, 8438778, 12006583, 14747464, 16595656, 17187757, 17279066, 6778226, 7479738, 7419607, 1260500 Closed in the default model.

1633. MAR04990
   H2S [cytosol] <-> H2S [extracellular]

1634. MAR04993
   pyridoxine [cytosol] <-> pyridoxine [extracellular]
   Evidence: PMID 14977409

1635. MAR04994
   spermidine [cytosol] <-> spermidine [extracellular]
   Genes: SLC22A1
   Evidence: PMID 1526979

1636. MAR04996
   glucosamine [extracellular] -> glucosamine [cytosol]
   Genes: SLC2A1 or SLC2A2 or SLC2A4
   Evidence: PMID 12750891

1637. MAR05000
   ethanol [cytosol] <-> ethanol [extracellular]

1638. MAR05002
   ribitol [cytosol] <-> ribitol [extracellular]
   Evidence: PMID 15234337

1639. MAR05005
   bilirubin [extracellular] + Na+ [extracellular] -> bilirubin [cytosol] + Na+ [cytosol]
   Genes: CP
   Evidence: PMID 11023036, 1554704, 18021224, 4553030, 8725559 Closed in the default model.

1640. MAR05009
   NO [cytosol] <-> NO [extracellular]

1641. MAR05010
   pyridoxamine [cytosol] <-> pyridoxamine [extracellular]
   Evidence: PMID 14977409

1642. MAR05011
   methylglyoxal [cytosol] <-> methylglyoxal [extracellular]

1643. MAR05020
   D-3-amino-isobutanoate [cytosol] -> D-3-amino-isobutanoate [extracellular]

1644. MAR05023
   NH4+ [cytosol] -> NH4+ [extracellular]
   Genes: RHAG Closed in the default model.

1645. MAR05198
   albumin [cytosol] -> albumin [extracellular]
   Evidence: PMID 15843442, 2396980, 3578517, 9160046 Closed in the default model.

1646. MAR05197
   albumin [extracellular] -> albumin [lysosome]
   Evidence: PMID 15843442, 2396980, 3578517, 9160046 Closed in the default model.

1647. MAR05200
   antichymotrypsin [cytosol] -> antichymotrypsin [extracellular] Closed in the default model.

1648. MAR05199
   antichymotrypsin [extracellular] -> antichymotrypsin [lysosome] Closed in the default model.

1649. MAR05202
   antitrypsin [cytosol] <-> antitrypsin [extracellular]
   Evidence: PMID 12023832, 15843442, 2396980, 3578517, 7544533, 9160046

1650. MAR05201
   antitrypsin [extracellular] -> antitrypsin [lysosome]
   Evidence: PMID 12023832, 15843442, 2396980, 3578517, 7544533, 9160046 Closed in the default model.

1651. MAR05206
   apoA1 [cytosol] -> apoA1 [extracellular]
   Evidence: PMID 15976321, 16680030 Closed in the default model.

1652. MAR05204
   apoA1 [extracellular] -> apoA1 [lysosome]
   Evidence: PMID 12006608 Closed in the default model.

1653. MAR05213
   fibrinogen [cytosol] -> fibrinogen [extracellular]
   Evidence: PMID 10766195, 11460506, 18676163, 2695254 Closed in the default model.

1654. MAR05212
   fibrinogen [extracellular] -> fibrinogen [lysosome]
   Evidence: PMID 10766195, 11460506, 18676163, 2695254 Closed in the default model.

1655. MAR05215
   haptoglobin [cytosol] -> haptoglobin [extracellular] Closed in the default model.

1656. MAR05214
   haptoglobin [extracellular] -> haptoglobin [lysosome] Closed in the default model.

1657. MAR05216
   plasminogen [cytosol] -> plasminogen [extracellular] Closed in the default model.

1658. MAR05217
   plasminogen [extracellular] -> plasminogen [lysosome] Closed in the default model.

1659. MAR05219
   prothrombin [cytosol] -> prothrombin [extracellular] Closed in the default model.

1660. MAR05218
   prothrombin [extracellular] -> prothrombin [lysosome] Closed in the default model.

1661. MAR05221
   MAM00186c [cytosol] <-> MAM00186s [extracellular]

1662. MAR05220
   MAM00186s [extracellular] -> MAM00186l [lysosome] Closed in the default model.

1663. MAR05231
   LPL [cytosol] -> LPL [extracellular] Closed in the default model.

1664. MAR05232
   HDL remnant [extracellular] -> HDL remnant [lysosome] Closed in the default model.

1665. MAR05236
   HDL [endoplasmic reticulum] -> HDL [extracellular] Closed in the default model.

1666. MAR05237
   LDL remnant [extracellular] -> LDL remnant [lysosome]

1667. MAR05240
   LDL [endoplasmic reticulum] -> LDL [extracellular] Closed in the default model.

1668. MAR05246
   chylomicron remnant [extracellular] -> chylomicron remnant [lysosome]
   Genes: LDLR

1669. MAR05295, EC 3.6.3.9
   ATP [cytosol] + H2O [cytosol] + K+ [extracellular] + Na+ [cytosol] -> ADP [cytosol] + H+ [cytosol] + K+ [cytosol] + Na+ [extracellular] + Pi [cytosol]
   Genes: (ATP1B4 and FXYD2 and ATP1A1) or (ATP1A2 and ATP1B2 and FXYD2) or (ATP1A2 and ATP1B3 and FXYD2) or (ATP1B4 and ATP1A3 and FXYD2) or (ATP1A3 and FXYD2 and ATP1B1) or (ATP1A3 and ATP1B2 and FXYD2) or (ATP1B3 and ATP1A3 and FXYD2) or (ATP1B4 and ATP1A4 and FXYD2) or (ATP1A4 and FXYD2 and ATP1B1) or (ATP1B2 and ATP1A4 and FXYD2) or (ATP1B3 and ATP1A4 and FXYD2) or (FXYD2 and ATP1B1 and ATP1A1) or (ATP1B2 and FXYD2 and ATP1A1) or (ATP1B3 and FXYD2 and ATP1A1) or (ATP1A2 and ATP1B4 and FXYD2) or (ATP1A2 and FXYD2 and ATP1B1)
   Evidence: PMID 2835623, 6258180

1670. MAR05296
   methanol [cytosol] <-> methanol [extracellular]

1671. MAR05303
   ATP [cytosol] <-> ATP [extracellular]
   Evidence: PMID 10913128, 11147574, 11557556, 12269403, 14613890, 15210701, 15958381, 17124168, 179827, 18697206, 3031070, 3244197, 9305892

1672. MAR05413
   H+ [extracellular] + Pi [extracellular] -> H+ [cytosol] + Pi [cytosol]
   Genes: SLC20A1 or SLC20A2

1673. MAR05429
   ATP [cytosol] + H2O [cytosol] + 2 K+ [extracellular] + 3 Na+ [cytosol] -> ADP [cytosol] + H+ [cytosol] + 2 K+ [cytosol] + 3 Na+ [extracellular] + Pi [cytosol]
   Genes: (ATP1B4 and FXYD2 and ATP1A1) or (ATP1A2 and ATP1B2 and FXYD2) or (ATP1A2 and ATP1B3 and FXYD2) or (ATP1B4 and ATP1A3 and FXYD2) or (ATP1A3 and FXYD2 and ATP1B1) or (ATP1A3 and ATP1B2 and FXYD2) or (ATP1B3 and ATP1A3 and FXYD2) or (ATP1B4 and ATP1A4 and FXYD2) or (ATP1A4 and FXYD2 and ATP1B1) or (ATP1B2 and ATP1A4 and FXYD2) or (ATP1B3 and ATP1A4 and FXYD2) or (FXYD2 and ATP1B1 and ATP1A1) or (ATP1B2 and FXYD2 and ATP1A1) or (ATP1B3 and FXYD2 and ATP1A1) or (ATP1A2 and ATP1B4 and FXYD2) or (ATP1A2 and FXYD2 and ATP1B1)

1674. MAR05430
   H+ [cytosol] + Na+ [extracellular] -> H+ [extracellular] + Na+ [cytosol]
   Genes: SLC9A3 or SLC9A1 or SLC9A2 or SLC9A5 or SLC9A4 or SLC9A9 Closed in the default model.

1675. MAR05433
   K+ [cytosol] -> K+ [extracellular]
   Genes: (ABCC8 and KCNJ8) or (ABCC9 and KCNJ8) or (ABCC8 and KCNJ11) or (ABCC9 and KCNJ11) Closed in the default model.

1676. MAR05435
   2 Na+ [extracellular] + taurolithocholate [extracellular] -> 2 Na+ [cytosol] + taurolithocholate [cytosol]
   Genes: SLC10A1 or SLC10A2
   Evidence: PMID 11076396, 11819755, 17404808, 6384004 Closed in the default model.

1677. MAR05436
   glycolithocholate [extracellular] + 2 Na+ [extracellular] -> glycolithocholate [cytosol] + 2 Na+ [cytosol]
   Genes: SLC10A1 or SLC10A2
   Evidence: PMID 11076396, 11819755, 17404808, 6384004 Closed in the default model.

1678. MAR05437
   2 Na+ [extracellular] + tauroursodeoxycholate [extracellular] -> 2 Na+ [cytosol] + tauroursodeoxycholate [cytosol]
   Genes: SLC10A1 or SLC10A2
   Evidence: PMID 11076396, 11819755, 17404808, 6384004 Closed in the default model.

1679. MAR05438
   glycoursodeoxycholate [extracellular] + 2 Na+ [extracellular] -> glycoursodeoxycholate [cytosol] + 2 Na+ [cytosol]
   Genes: SLC10A1 or SLC10A2
   Evidence: PMID 11076396, 11819755, 17404808, 6384004 Closed in the default model.

1680. MAR05440
   bilirubin [extracellular] -> bilirubin [cytosol]
   Evidence: PMID 12883891, 12856180, 11023036, 1554704, 18021224, 4553030, 793184, 8725559, 8781017, 12739169 Closed in the default model.

1681. MAR05993
   citrate [extracellular] + H+ [extracellular] -> citrate [cytosol] + H+ [cytosol] Closed in the default model.

1682. MAR05994
   citrate [extracellular] + Na+ [extracellular] -> citrate [cytosol] + Na+ [cytosol]
   Genes: SLC13A2 or SLC13A5

1683. MAR05995
   citrate [extracellular] + 2 Na+ [extracellular] -> citrate [cytosol] + 2 Na+ [cytosol]
   Genes: SLC13A2 Closed in the default model.

1684. MAR05996
   citrate [extracellular] + 3 Na+ [extracellular] -> citrate [cytosol] + 3 Na+ [cytosol]
   Genes: SLC7A6 or SLC13A3
   Evidence: PMID 12739168, 12915942 Closed in the default model.

1685. MAR05997
   citrate [extracellular] + 4 Na+ [extracellular] -> citrate [cytosol] + 4 Na+ [cytosol]
   Genes: SLC13A5
   Evidence: PMID 12915942 Closed in the default model.

1686. MAR06057
   Na+ [extracellular] + Pi [extracellular] -> Na+ [cytosol] + Pi [cytosol]
   Genes: SLC17A1
   Evidence: PMID 12811560 Closed in the default model.

1687. MAR06247
   prostaglandin F2alpha [extracellular] -> prostaglandin F2alpha [cytosol]
   Genes: SLC22A2 or SLC22A3 or SLCO2A1 or SLC22A1
   Evidence: PMID 12883891, 12856180, 11023036, 1554704, 18021224, 4553030, 793184, 8725559, 8781017, 12739169

1688. MAR06252
   20-hydroxy-arachidonate [cytosol] -> 20-hydroxy-arachidonate [extracellular]
   Evidence: PMID 12883891, 12856180, 11023036, 1554704, 18021224, 4553030, 793184, 8725559, 8781017, 12739169 Closed in the default model.

1689. MAR06266
   prostaglandin D2 [extracellular] -> prostaglandin D2 [cytosol]
   Genes: SLCO2A1
   Evidence: PMID 12883891, 12856180, 11023036, 1554704, 18021224, 4553030, 793184, 8725559, 8781017, 12739169 Closed in the default model.

1690. MAR06406
   ATP [cytosol] + H2O [cytosol] + lipoic acid [extracellular] + 2 Na+ [extracellular] -> ADP [cytosol] + H+ [cytosol] + lipoic acid [cytosol] + 2 Na+ [cytosol] + Pi [cytosol]
   Genes: SLC5A6
   Evidence: PMID 16415531

1691. MAR06424
   alpha-tocotrienol [cytosol] <-> alpha-tocotrienol [extracellular]

1692. MAR06439
   gamma-tocotrienol [extracellular] -> gamma-tocotrienol [cytosol] Closed in the default model.

1693. MAR06440
   gamma-tocotrienol [cytosol] -> gamma-tocotrienol [endoplasmic reticulum] Closed in the default model.

1694. MAR06462
   gamma-tocopherol [cytosol] <-> gamma-tocopherol [extracellular]

1695. MAR06474
   alpha-tocopherol [cytosol] <-> alpha-tocopherol [extracellular]
   Genes: NPC1L1 and SCARB1

1696. MAR06512
   FAD [cytosol] <-> FAD [extracellular]
   Genes: MTREX or PHPT1 or MTMR1 or PLPP1 or TRNT1 or MTMR2 or SGPP1 or MTMR6 or PLPP2 or PLPP3 or SGPP2
   Evidence: PMID 14977409, 17466261

1697. MAR06516
   hydrogen-cyanide [cytosol] <-> hydrogen-cyanide [extracellular]

1698. MAR06628
   retinol [extracellular] -> retinol [cytosol]
   Genes: (RBP1 and STRA6 and RBP4) or (RBP2 and STRA6 and RBP4)

1699. MAR06629
   retinol [cytosol] <-> retinol [endoplasmic reticulum]

1700. MAR07109
   benzo[a]pyrene [extracellular] -> benzo[a]pyrene [cytosol] Closed in the default model.

1701. MAR07111
   naphthalene [extracellular] -> naphthalene [cytosol] Closed in the default model.

1702. MAR07113
   aflatoxin B1 [extracellular] -> aflatoxin B1 [cytosol] Closed in the default model.

1703. MAR07115
   trichloroethene [extracellular] -> trichloroethene [cytosol] Closed in the default model.

1704. MAR07117
   bromobenzene [extracellular] -> bromobenzene [cytosol] Closed in the default model.

1705. MAR07119
   7,12-dimethylbenz[a]anthracene [extracellular] -> 7,12-dimethylbenz[a]anthracene [cytosol] Closed in the default model.

1706. MAR07121
   4-(n-nitrosomethylamino)-1-(3-pyridyl)-1-butanone [extracellular] -> 4-(n-nitrosomethylamino)-1-(3-pyridyl)-1-butanone [cytosol]

1707. MAR07123
   1-nitronaphthalene [extracellular] -> 1-nitronaphthalene [cytosol] Closed in the default model.

1708. MAR07125
   1,1-dichloroethylene [extracellular] -> 1,1-dichloroethylene [cytosol] Closed in the default model.

1709. MAR07127
   1,2-dibromoethane [extracellular] -> 1,2-dibromoethane [cytosol] Closed in the default model.

1710. MAR07223
   heparan sulfate proteoglycan [Golgi apparatus] -> heparan sulfate proteoglycan [extracellular]

1711. MAR07224
   heparan sulfate proteoglycan [extracellular] -> heparan sulfate proteoglycan [lysosome]

1712. MAR07253
   xylitol [cytosol] <-> xylitol [extracellular]

1713. MAR07372
   keratan sulfate I [Golgi apparatus] -> keratan sulfate I [extracellular]

1714. MAR07374
   keratan sulfate I [extracellular] -> keratan sulfate I [lysosome]

1715. MAR07453
   keratan sulfate II (core 2-linked) [Golgi apparatus] -> keratan sulfate II (core 2-linked) [extracellular]

1716. MAR07454
   keratan sulfate II (core 2-linked) [extracellular] -> keratan sulfate II (core 2-linked) [lysosome]

1717. MAR07482
   keratan sulfate II (core 4-linked) [Golgi apparatus] -> keratan sulfate II (core 4-linked) [extracellular]

1718. MAR07483
   keratan sulfate II (core 4-linked) [extracellular] -> keratan sulfate II (core 4-linked) [lysosome]

1719. MAR07499
   chondroitin sulfate A (GalNAc4S-GlcA) proteoglycan [Golgi apparatus] -> chondroitin sulfate A (GalNAc4S-GlcA) proteoglycan [extracellular]
   Genes: SLC29A2 Closed in the default model.

1720. MAR07500
   chondroitin sulfate A (GalNAc4S-GlcA) proteoglycan [extracellular] -> chondroitin sulfate A (GalNAc4S-GlcA) proteoglycan [lysosome]

1721. MAR07511
   chondroitin sulfate B - dermatan sulfate (IdoA2S-GalNAc4S) proteoglycan [Golgi apparatus] -> chondroitin sulfate B - dermatan sulfate (IdoA2S-GalNAc4S) proteoglycan [extracellular]

1722. MAR07512
   chondroitin sulfate B - dermatan sulfate (IdoA2S-GalNAc4S) proteoglycan [extracellular] -> chondroitin sulfate B - dermatan sulfate (IdoA2S-GalNAc4S) proteoglycan [lysosome]

1723. MAR07523
   chondroitin sulfate C (GalNAc6S-GlcA) proteoglycan [Golgi apparatus] -> chondroitin sulfate C (GalNAc6S-GlcA) proteoglycan [extracellular] Closed in the default model.

1724. MAR07524
   chondroitin sulfate C (GalNAc6S-GlcA) proteoglycan [extracellular] -> chondroitin sulfate C (GalNAc6S-GlcA) proteoglycan [lysosome]

1725. MAR07539
   chondroitin sulfate D (GlcNAc6S-GlcA2S) proteoglycan [Golgi apparatus] -> chondroitin sulfate D (GlcNAc6S-GlcA2S) proteoglycan [extracellular]

1726. MAR07540
   chondroitin sulfate D (GlcNAc6S-GlcA2S) proteoglycan [extracellular] -> chondroitin sulfate D (GlcNAc6S-GlcA2S) proteoglycan [lysosome]

1727. MAR07555
   chondroitin sulfate E (GalNAc4,6diS-GlcA) proteoglycan [Golgi apparatus] -> chondroitin sulfate E (GalNAc4,6diS-GlcA) proteoglycan [extracellular]

1728. MAR07556
   chondroitin sulfate E (GalNAc4,6diS-GlcA) proteoglycan [extracellular] -> chondroitin sulfate E (GalNAc4,6diS-GlcA) proteoglycan [lysosome]

1729. MAR07579
   PA6 [Golgi apparatus] -> PA6 [extracellular] Closed in the default model.

1730. MAR07581
   PA6 [extracellular] -> PA6 [lysosome]

1731. MAR07583
   n2m2nmasn [Golgi apparatus] <-> n2m2nmasn [extracellular]

1732. MAR07584
   n2m2nmasn [extracellular] -> n2m2nmasn [lysosome]

1733. MAR07608
   2-acetyl-1-alkyl-sn-glycero-3-phosphocholine [cytosol] <-> 2-acetyl-1-alkyl-sn-glycero-3-phosphocholine [extracellular]

1734. MAR07609
   1-organyl-2-lyso-sn-glycero-3-phosphocholine [cytosol] -> 1-organyl-2-lyso-sn-glycero-3-phosphocholine [extracellular] Closed in the default model.

1735. MAR07634
   3 5-hydroxy-L-tryptophan [cytosol] + 2 ATP [cytosol] + 2 H2O [cytosol] -> 3 5-hydroxy-L-tryptophan [extracellular] + 2 ADP [cytosol] + 2 H+ [cytosol] + 2 Pi [cytosol]
   Genes: SLC18A1 or SLC18A2

1736. MAR07635
   3 adrenaline [cytosol] + 2 ATP [cytosol] + 2 H2O [cytosol] -> 2 ADP [cytosol] + 3 adrenaline [extracellular] + 2 H+ [cytosol] + 2 Pi [cytosol]
   Genes: SLC18A1 or SLC18A2 Closed in the default model.

1737. MAR09192
   adrenaline [cytosol] <-> adrenaline [extracellular]
   Genes: SLC22A2 or SLC29A4 or SLC22A1

1738. MAR07679
   1-methylnicotinamide [cytosol] + ATP [cytosol] + H2O [cytosol] -> 1-methylnicotinamide [extracellular] + ADP [cytosol] + H+ [cytosol] + Pi [cytosol] Closed in the default model.

1739. MAR09618
   1-methylnicotinamide [cytosol] <-> 1-methylnicotinamide [extracellular]
   Genes: SLC22A2 or SLC22A1

1740. MAR07680
   cys-gly [extracellular] + 2 H+ [extracellular] -> cys-gly [cytosol] + 2 H+ [cytosol]
   Genes: SLC15A1 or SLC15A2 Closed in the default model.

1741. MAR07690
   PNP [cytosol] -> PNP [extracellular] Closed in the default model.

1742. MAR07691
   ATP [cytosol] + cAMP [cytosol] + H2O [cytosol] -> ADP [cytosol] + cAMP [extracellular] + H+ [cytosol] + Pi [cytosol]
   Genes: ABCC5 or ABCC11 or ABCC4

1743. MAR07692
   ATP [cytosol] + cGMP [cytosol] + H2O [cytosol] -> ADP [cytosol] + cGMP [extracellular] + H+ [cytosol] + Pi [cytosol]
   Genes: ABCC5 or ABCC11 or ABCC4

1744. MAR07735
   heme [cytosol] -> heme [extracellular]
   Genes: SLC46A1
   Evidence: PMID 17129779 Closed in the default model.

1745. MAR07774
   NAD+ [cytosol] -> NAD+ [extracellular]

1746. MAR07781
   ADP [cytosol] -> ADP [extracellular] Closed in the default model.

1747. MAR07787
   CTP [cytosol] -> CTP [extracellular] Closed in the default model.

1748. MAR07798
   CO [cytosol] <-> CO [extracellular]

1749. MAR07896
   ethanolamine [cytosol] <-> ethanolamine [extracellular]

1750. MAR07898
   ITP [cytosol] <-> ITP [extracellular]

1751. MAR07900
   dITP [cytosol] <-> dITP [extracellular]

1752. MAR07903
   malonate [cytosol] -> malonate [extracellular] Closed in the default model.

1753. MAR07904
   Na+ [extracellular] + selenate [extracellular] -> Na+ [cytosol] + selenate [cytosol]
   Genes: SLC13A1

1754. MAR07905
   ADP-ribose [cytosol] <-> ADP-ribose [extracellular]
   Genes: CD38

1755. MAR07906
   dihydroneopterin [cytosol] -> dihydroneopterin [extracellular] Closed in the default model.

1756. MAR07961
   6beta-hydroxytestosterone [cytosol] -> 6beta-hydroxytestosterone [extracellular] Closed in the default model.

1757. MAR07964
   ATP [cytosol] + estrone-glucuronide [cytosol] + H2O [cytosol] -> ADP [cytosol] + estrone-glucuronide [extracellular] + H+ [cytosol] + Pi [cytosol]
   Genes: ABCC3 Closed in the default model.

1758. MAR07967
   androsterone-glucuronide [cytosol] + ATP [cytosol] + H2O [cytosol] -> ADP [cytosol] + androsterone-glucuronide [extracellular] + H+ [cytosol] + Pi [cytosol]
   Genes: ABCC1

1759. MAR07975
   5alpha-dihydrotestosterone-sulfate [cytosol] <-> 5alpha-dihydrotestosterone-sulfate [extracellular]

1760. MAR07979
   testosterone sulfate [cytosol] -> testosterone sulfate [extracellular] Closed in the default model.